A KEGG organism pathway
Organism: Thamnophis sirtalis (common garter snake) (Eukaryotes > Animals > Reptiles > Squamata)
Projected from a reference pathway through KEGG orthologs, so not all of it need apply to this organism.
Only part of this genome's gene assignments is listed here. (part 10 of 12)

Further reactions:
  3,4-Dihydroxymandelaldehyde <=> 3,4-Dihydroxyphenylethyleneglycol. 3,4-Dihydroxyphenylethyleneglycol + NAD+ <=> 3,4-Dihydroxymandelaldehyde + NADH + H+ (R04880, EC 1.1.1.1). Catalysed by S-(hydroxymethyl)glutathione dehydrogenase / alcohol dehydrogenase: 106556012; alcohol dehydrogenase 1/7: 106540716, 106540717, 106540718, 106549700.
  3,4-Dihydroxymandelaldehyde <=> 3,4-Dihydroxymandelate. 3,4-Dihydroxymandelaldehyde + NAD+ + H2O <=> 3,4-Dihydroxymandelate + NADH + H+ (R04882, EC 1.2.1.5). Catalysed by aldehyde dehydrogenase (NAD(P)+): 106538896, ALDH3B1.
  3,4-Dihydroxymandelaldehyde <=> 3,4-Dihydroxymandelate. 3,4-Dihydroxymandelaldehyde + NADP+ + H2O <=> 3,4-Dihydroxymandelate + NADPH + H+ (R04883, EC 1.2.1.5). Catalysed by aldehyde dehydrogenase (NAD(P)+): 106538896, ALDH3B1.
  L-Normetanephrine <=> 3-Methoxy-4-hydroxyphenylglycolaldehyde. L-Normetanephrine + H2O + Oxygen <=> 3-Methoxy-4-hydroxyphenylglycolaldehyde + Ammonia + Hydrogen peroxide (R04893, EC 1.4.3.4). Catalysed by monoamine oxidase: 106550339, 106550340.
  L-Glutamate 5-semialdehyde <=> L-Glutamate. L-Glutamate 5-semialdehyde + NAD+ + H2O <=> L-Glutamate + NADH + H+ (R00245, EC 1.2.1.88). Catalysed by 1-pyrroline-5-carboxylate dehydrogenase: ALDH4A1.
  3'-Phosphoadenylyl sulfate <=> Adenylyl sulfate. 3'-Phosphoadenylyl sulfate + H2O <=> Adenylyl sulfate + Orthophosphate (R00508, EC 3.1.3.7). Catalysed by 3'(2'), 5'-bisphosphate nucleotidase: BPNT1 (106547185); Golgi-resident PAP phosphatase: BPNT2 (106549909).
  D-Galactose <=> Galactitol. D-Galactose + NADH + H+ <=> Galactitol + NAD+ (R01093, EC 1.1.1.21). Catalysed by aldehyde reductase: 106551076.
  D-Galactose <=> Galactitol. D-Galactose + NADPH + H+ <=> Galactitol + NADP+ (R01095, EC 1.1.1.21). Catalysed by aldehyde reductase: 106551076.
  UDP-alpha-D-galactose <=> Lactose. UDP-alpha-D-galactose + D-Glucose <=> UDP + Lactose (R00503, EC 2.4.1.22). Catalysed by beta-1,4-galactosyltransferase 1: B4GALT1; beta-1,4-galactosyltransferase 2: B4GALT2.
  Lactose <=> alpha-D-Glucose + D-Galactose. Lactose + H2O <=> alpha-D-Glucose + D-Galactose (R01678, EC 3.2.1.108, 3.2.1.23). Catalysed by lactase-phlorizin hydrolase: LCT (106540054); beta-galactosidase: GLB1.
  Raffinose <=> Sucrose. Raffinose + H2O <=> D-Galactose + Sucrose (R01103, EC 3.2.1.22). Catalysed by alpha-galactosidase: GLA (106538895).
  Melibiose <=> D-Glucose. Melibiose + H2O <=> D-Galactose + D-Glucose (R01101, EC 3.2.1.22). Catalysed by alpha-galactosidase: GLA.
  D-Gal alpha 1->6D-Gal alpha 1->6D-Glucose <=> D-Galactose. D-Gal alpha 1->6D-Gal alpha 1->6D-Glucose + H2O <=> D-Galactose + Melibiose (R05549, EC 3.2.1.22). Catalysed by alpha-galactosidase: GLA.
  Raffinose <=> Stachyose. Stachyose + H2O <=> Raffinose + D-Galactose (R03634, EC 3.2.1.22). Catalysed by alpha-galactosidase: GLA.
  1-Alkyl-2-acylglycerol <=> 1-Alkyl-2-acylglycerophosphoethanolamine. CDP-ethanolamine + 1-Alkyl-2-acylglycerol <=> CMP + 1-Alkyl-2-acylglycerophosphoethanolamine (R06364, EC 2.7.8.1). Catalysed by ethanolaminephosphotransferase: SELENOI; choline/ethanolamine phosphotransferase: CEPT1.
  sn-Glycerol 3-phosphate <=> Glycerone phosphate. sn-Glycerol 3-phosphate + NAD+ <=> Glycerone phosphate + NADH + H+ (R00842, EC 1.1.1.8). Catalysed by glycerol-3-phosphate dehydrogenase (NAD+): GPD1L (106538343), GPD1 (106545289), 106556366.
  sn-Glycerol 3-phosphate <=> Glycerol. ATP + Glycerol <=> ADP + sn-Glycerol 3-phosphate (R00847, EC 2.7.1.30). Catalysed by glycerol kinase: GK (106543477).
  sn-Glycerol 3-phosphate <=> Glycerone phosphate. sn-Glycerol 3-phosphate + FAD <=> Glycerone phosphate + FADH2 (R00848, EC 1.1.5.3). Catalysed by glycerol-3-phosphate dehydrogenase: GPD2 (106538827).
  Acylglycerone phosphate <=> O-Alkylglycerone phosphate. Acylglycerone phosphate + Long-chain alcohol <=> O-Alkylglycerone phosphate + Long-chain acid anion (R04311, EC 2.5.1.26). Catalysed by alkyldihydroxyacetonephosphate synthase: AGPS (106552438).
  1-Alkyl-2-acetyl-sn-glycerol <=> 2-Acetyl-1-alkyl-sn-glycero-3-phosphocholine. CDP-choline + 1-Alkyl-2-acetyl-sn-glycerol <=> CMP + 2-Acetyl-1-alkyl-sn-glycero-3-phosphocholine (R04321, EC 2.7.8.2). Catalysed by diacylglycerol cholinephosphotransferase: CHPT1; choline/ethanolamine phosphotransferase: CEPT1.
  2-Acetyl-1-alkyl-sn-glycero-3-phosphocholine <=> 1-Organyl-2-lyso-sn-glycero-3-phosphocholine. Acetyl-CoA + 1-Organyl-2-lyso-sn-glycero-3-phosphocholine <=> CoA + 2-Acetyl-1-alkyl-sn-glycero-3-phosphocholine (R03437, EC 2.3.1.67). Catalysed by lysophosphatidylcholine acyltransferase / lyso-PAF acetyltransferase: LPCAT1 (106548677); lysophospholipid acyltransferase: LPCAT4 (106546096).
  1-Organyl-2-lyso-sn-glycero-3-phosphocholine <=> 1-Radyl-2-acyl-sn-glycero-3-phosphocholine. Acyl-CoA + 1-Organyl-2-lyso-sn-glycero-3-phosphocholine <=> CoA + 1-Radyl-2-acyl-sn-glycero-3-phosphocholine (R03438, EC 2.3.1.23). Catalysed by lysophosphatidylcholine acyltransferase / lyso-PAF acetyltransferase: LPCAT1.
  1-Organyl-2-lyso-sn-glycero-3-phosphocholine <=> 1-Radyl-2-acyl-sn-glycero-3-phosphocholine. 1-Radyl-2-acyl-sn-glycero-3-phosphocholine + H2O <=> 1-Organyl-2-lyso-sn-glycero-3-phosphocholine + Carboxylate (R07387, EC 3.1.1.4). Catalysed by secretory phospholipase A2: 106541061, PLA2G10, 106552964; phospholipase B1, membrane-associated: PLB1; cytosolic phospholipase A2: 106540727, 106547743; HRAS-like suppressor 3: 106550446.
  2-Acetyl-1-alkyl-sn-glycero-3-phosphocholine <=> 1-Organyl-2-lyso-sn-glycero-3-phosphocholine. 2-Acetyl-1-alkyl-sn-glycero-3-phosphocholine + H2O <=> 1-Organyl-2-lyso-sn-glycero-3-phosphocholine + Acetate (R04452, EC 3.1.1.47). Catalysed by platelet-activating factor acetylhydrolase: PAFAH2 (106539689); platelet-activating factor acetylhydrolase IB subunit alpha: PAFAH1B1 (106548927); platelet-activating factor acetylhydrolase IB subunit beta/gamma: PAFAH1B2 (106540638), PAFAH1B3 (106557215).
  1,2-Diacyl-sn-glycerol <=> Phosphatidate. ATP + 1,2-Diacyl-sn-glycerol <=> ADP + Phosphatidate (R02240, EC 2.7.1.107). Catalysed by diacylglycerol kinase (ATP): DGKG (106537597), DGKK (106539013), DGKE (106539633), DGKA (106539740), DGKD (106542431), DGKZ (106546003), DGKB (106549507), DGKQ (106557029).
  N-Acetyl-D-glucosamine 6-phosphate <=> D-Glucosamine 6-phosphate. N-Acetyl-D-glucosamine 6-phosphate + H2O <=> D-Glucosamine 6-phosphate + Acetate (R02059, EC 3.5.1.25). Catalysed by N-acetylglucosamine-6-phosphate deacetylase: AMDHD2 (106544818).
  cis-4-Hydroxy-D-proline <=> 1-Pyrroline-4-hydroxy-2-carboxylate. cis-4-Hydroxy-D-proline + Oxygen <=> 1-Pyrroline-4-hydroxy-2-carboxylate + Hydrogen peroxide (R04221, EC 1.4.3.3). Catalysed by D-amino-acid oxidase: DAO.
  Ethylene oxide <=> Ethylene glycol. Ethylene oxide + H2O <=> Ethylene glycol (R05842, EC 3.3.2.10). Catalysed by soluble epoxide hydrolase / lipid-phosphate phosphatase: EPHX2 (106551030).
  Phytic acid <=> 1-Diphosinositol pentakisphosphate. ATP + Phytic acid <=> ADP + 1-Diphosinositol pentakisphosphate (R05799, EC 2.7.4.24). Catalysed by inositol-hexakisphosphate/diphosphoinositol-pentakisphosphate 1-kinase: PPIP5K1 (106545532), PPIP5K2 (106546677).
  1-Diphosinositol pentakisphosphate <=> 1D-myo-Inositol 1,5-bis(diphosphate) 2,3,4,6-tetrakisphosphate. ATP + 1-Diphosinositol pentakisphosphate <=> ADP + 1D-myo-Inositol 1,5-bis(diphosphate) 2,3,4,6-tetrakisphosphate (R10548, EC 2.7.4.21). Catalysed by inositol-hexakisphosphate 5-kinase: IP6K1 (106539360), IP6K3 (106541214), IP6K2 (106551268).
  Phytic acid <=> 5-PP-InsP5. ATP + Phytic acid <=> ADP + 5-PP-InsP5 (R09087, EC 2.7.4.21). Catalysed by inositol-hexakisphosphate 5-kinase: IP6K1, IP6K3, IP6K2.
  5-PP-InsP5 <=> 1D-myo-Inositol 1,5-bis(diphosphate) 2,3,4,6-tetrakisphosphate. ATP + 5-PP-InsP5 <=> ADP + 1D-myo-Inositol 1,5-bis(diphosphate) 2,3,4,6-tetrakisphosphate (R08964, EC 2.7.4.24). Catalysed by inositol-hexakisphosphate/diphosphoinositol-pentakisphosphate 1-kinase: PPIP5K1, PPIP5K2.
  Calcidiol <=> Secalciferol. Calcidiol + 2 Reduced adrenal ferredoxin + 2 H+ + Oxygen <=> Secalciferol + 2 Oxidized adrenal ferredoxin + H2O (R09516, EC 1.14.15.16). Catalysed by vitamin D3 24-hydroxylase: CYP24A1 (106547483).
  Calcitriol <=> Calcitetrol. Calcitriol + 2 Reduced adrenal ferredoxin + 2 H+ + Oxygen <=> Calcitetrol + 2 Oxidized adrenal ferredoxin + H2O (R09515, EC 1.14.15.16). Catalysed by vitamin D3 24-hydroxylase: CYP24A1.
  1-Acylglycerol <=> 1-Acyl-sn-glycerol 3-phosphate. ATP + 1-Acylglycerol <=> ADP + 1-Acyl-sn-glycerol 3-phosphate (R02757, EC 2.7.1.94). Catalysed by acylglycerol kinase: AGK (106542077).
  Lactosylceramide <=> Globotriaosylceramide. H2O + Globotriaosylceramide <=> D-Galactose + Lactosylceramide (R05961, EC 3.2.1.22). Catalysed by alpha-galactosidase: GLA.
  Globotriaosylceramide <=> Globoside. H2O + Globoside <=> N-Acetyl-D-galactosamine + Globotriaosylceramide (R05963, EC 3.2.1.52). Catalysed by hexosaminidase: HEXB, HEXA.
  Galactosylgloboside <=> Monosialylgalactosylgloboside. CMP-N-acetylneuraminate + Galactosylgloboside <=> CMP + Monosialylgalactosylgloboside (R05967, EC 2.4.3.2). Catalysed by beta-galactoside alpha-2,3-sialyltransferase (sialyltransferase 4A): ST3GAL1; beta-galactoside alpha-2,3-sialyltransferase (sialyltransferase 4B): ST3GAL2.
  Monosialylgalactosylgloboside <=> V3(NeuAc)2-Gb5Cer. Monosialylgalactosylgloboside + CMP-N-acetylneuraminate <=> V3(NeuAc)2-Gb5Cer + CMP (R13175, EC 2.4.3.8). Catalysed by alpha-N-acetylneuraminate alpha-2,8-sialyltransferase (sialyltransferase 8A): ST8SIA1.
  GM3 <=> GM2. UDP-N-acetyl-D-galactosamine + GM3 <=> UDP + GM2 (R05939, EC 2.4.1.92). Catalysed by (N-Acetylneuraminyl)-galactosylglucosylceramide N-acetylgalactosaminyltransferase: B4GALNT1 (106553723).
  GM1 <=> GD1a. CMP-N-acetylneuraminate + GM1 <=> CMP + GD1a (R05942, EC 2.4.3.2). Catalysed by beta-galactoside alpha-2,3-sialyltransferase (sialyltransferase 4A): ST3GAL1; beta-galactoside alpha-2,3-sialyltransferase (sialyltransferase 4B): ST3GAL2.
  GD1a <=> GT1a. CMP-N-acetylneuraminate + GD1a <=> CMP + GT1a (R05943, EC 2.4.3.-). Catalysed by alpha-N-acetyl-neuraminate alpha-2,8-sialyltransferase (sialyltransferase 8E): ST8SIA5.
  GM2 <=> GM1. GM1 + H2O <=> GM2 + D-Galactose (R06010, EC 3.2.1.23). Catalysed by beta-galactosidase: GLB1.
  GM3 <=> GM2. GM2 + H2O <=> GM3 + N-Acetyl-D-galactosamine (R06004, EC 3.2.1.52). Catalysed by hexosaminidase: HEXB, HEXA.
  GD3 <=> GD2. UDP-N-acetyl-D-galactosamine + GD3 <=> UDP + GD2 (R05946, EC 2.4.1.92). Catalysed by (N-Acetylneuraminyl)-galactosylglucosylceramide N-acetylgalactosaminyltransferase: B4GALNT1.
  GD1b <=> GT1b. CMP-N-acetylneuraminate + GD1b <=> CMP + GT1b (R05949, EC 2.4.3.2). Catalysed by beta-galactoside alpha-2,3-sialyltransferase (sialyltransferase 4A): ST3GAL1; beta-galactoside alpha-2,3-sialyltransferase (sialyltransferase 4B): ST3GAL2.
  GT1b <=> GQ1b. CMP-N-acetylneuraminate + GT1b <=> CMP + GQ1b (R05950, EC 2.4.99.-). Catalysed by alpha-N-acetyl-neuraminate alpha-2,8-sialyltransferase (sialyltransferase 8E): ST8SIA5.
  GT3 <=> GT2. UDP-N-acetyl-D-galactosamine + GT3 <=> UDP + GT2 (R05952, EC 2.4.1.92). Catalysed by (N-Acetylneuraminyl)-galactosylglucosylceramide N-acetylgalactosaminyltransferase: B4GALNT1.
  Choline phosphate <=> Choline. Choline phosphate + H2O <=> Choline + Orthophosphate (R06871, EC 3.1.3.75). Catalysed by phosphoethanolamine/phosphocholine phosphatase: PHOSPHO1 (106556048).
  Phosphatidylethanolamine <=> Phosphatidate. Phosphatidylethanolamine + H2O <=> Ethanolamine + Phosphatidate (R02051, EC 3.1.4.4). Catalysed by phospholipase D1/2: 106548779, PLD1, PLD2; phospholipase D3/4: 106538811, PLD3.
  Phosphatidylethanolamine <=> Phosphatidylserine. Phosphatidylethanolamine + L-Serine <=> Phosphatidylserine + Ethanolamine (R07376, EC 2.7.8.29). Catalysed by phosphatidylserine synthase 2: PTDSS2 (106552076).
  CDP-diacylglycerol <=> Phosphatidylglycerophosphate. CDP-diacylglycerol + sn-Glycerol 3-phosphate <=> CMP + Phosphatidylglycerophosphate (R01801, EC 2.7.8.5). Catalysed by CDP-diacylglycerol---glycerol-3-phosphate 3-phosphatidyltransferase: PGS1 (106538471).
  CDP-diacylglycerol + Phosphatidylglycerol <=> Cardiolipin. Phosphatidylglycerol + CDP-diacylglycerol <=> Cardiolipin + CMP (R02030, EC 2.7.8.41). Catalysed by cardiolipin synthase (CMP-forming): CRLS1 (106549389).
  D-Glucose 6-phosphate <=> D-Glucose. ATP + D-Glucose <=> ADP + D-Glucose 6-phosphate (R00299, EC 2.7.1.1, 2.7.1.2). Catalysed by hexokinase: 106539501, 106541043, HK3, HKDC1, HK1; glucokinase: GCK.
  D-Glucose 6-phosphate <=> D-Glucose. D-Glucose 6-phosphate + H2O <=> D-Glucose + Orthophosphate (R00303, EC 3.1.3.9). Catalysed by glucose-6-phosphatase: 106540287, 106540289, G6PC3.
  D-Glucose 6-phosphate <=> D-Fructose 6-phosphate (R00771, EC 5.3.1.9). Catalysed by glucose-6-phosphate isomerase: GPI.
  D-Ornithine <=> 5-Amino-2-oxopentanoic acid. D-Ornithine + H2O + Oxygen <=> 5-Amino-2-oxopentanoic acid + Ammonia + Hydrogen peroxide (R02457, EC 1.4.3.3). Catalysed by D-amino-acid oxidase: DAO.
  Lactosylceramide <=> Glucosylceramide. Lactosylceramide + H2O <=> Glucosylceramide + D-Galactose (R03355, EC 3.2.1.23). Catalysed by beta-galactosidase: GLB1.
  Lactosylceramide <=> GA2. UDP-N-acetyl-D-galactosamine + Lactosylceramide <=> UDP + GA2 (R05938, EC 2.4.1.92). Catalysed by (N-Acetylneuraminyl)-galactosylglucosylceramide N-acetylgalactosaminyltransferase: B4GALNT1.
  Asialo-GM1 <=> GM1b. CMP-N-acetylneuraminate + Asialo-GM1 <=> CMP + GM1b (R05957, EC 2.4.3.2). Catalysed by beta-galactoside alpha-2,3-sialyltransferase (sialyltransferase 4A): ST3GAL1; beta-galactoside alpha-2,3-sialyltransferase (sialyltransferase 4B): ST3GAL2.
  GM1b <=> GD1c. CMP-N-acetylneuraminate + GM1b <=> CMP + GD1c (R05958). Catalysed by alpha-N-acetyl-neuraminate alpha-2,8-sialyltransferase (sialyltransferase 8E): ST8SIA5.
  Lactosylceramide <=> Lactosylceramide sulfate. 3'-Phosphoadenylyl sulfate + Lactosylceramide <=> Adenosine 3',5'-bisphosphate + Lactosylceramide sulfate (R12960, EC 2.8.2.11). Catalysed by galactosylceramide sulfotransferase: GAL3ST1.
  Lactosylceramide sulfate <=> Gangliotriaosylceramide-II3 sulfate. UDP-N-acetyl-D-galactosamine + Lactosylceramide sulfate <=> UDP + Gangliotriaosylceramide-II3 sulfate (R12962, EC 2.4.1.92). Catalysed by (N-Acetylneuraminyl)-galactosylglucosylceramide N-acetylgalactosaminyltransferase: B4GALNT1.
  Lactosylceramide sulfate <=> Gangliotriaosylceramide-II3 sulfate. Gangliotriaosylceramide-II3 sulfate + H2O <=> Lactosylceramide sulfate + N-Acetyl-D-galactosamine (R12963, EC 3.2.1.52). Catalysed by hexosaminidase: HEXB, HEXA.
  Glutathione <=> Cys-Gly. Glutathione + H2O <=> Cys-Gly + L-Glutamate (R00494, EC 3.4.19.13). Catalysed by gamma-glutamyltranspeptidase / glutathione hydrolase: GGT7 (106538625); gamma-glutamyltranspeptidase / glutathione hydrolase / leukotriene-C4 hydrolase: GGT5 (106551286), GGT1 (106551288).
  Cys-Gly <=> Glycine + L-Cysteine. Cys-Gly + H2O <=> L-Cysteine + Glycine (R00899, EC 3.4.11.1, 3.4.11.2). Catalysed by aminopeptidase N: ANPEP (106539094); cytosol aminopeptidase: LAP3 (106556378).
  Glutathione <=> (5-L-Glutamyl)-L-amino acid. Glutathione + L-Amino acid <=> Cys-Gly + (5-L-Glutamyl)-L-amino acid (R01262, EC 2.3.2.2). Catalysed by gamma-glutamyltranspeptidase / glutathione hydrolase: GGT7; gamma-glutamyltranspeptidase / glutathione hydrolase / leukotriene-C4 hydrolase: GGT5, GGT1.
  (5-L-Glutamyl)-L-amino acid <=> 5-Oxoproline. (5-L-Glutamyl)-L-amino acid <=> 5-Oxoproline + L-Amino acid (R03749, EC 4.3.2.9). Catalysed by gamma-glutamylcyclotransferase: GGCT.
  Glutathione <=> R-S-Glutathione. RX + Glutathione <=> Halide + R-S-Glutathione (R03522, EC 2.5.1.18). Catalysed by glutathione S-transferase: MGST3 (106543427), 106543498, 106543499, 106545397, 106545435, 106545437, 106547402, 106547403, 106549260, 106549267, 106550387, MGST1 (106550677); glutathione S-transferase P: GSTP1 (106546456); glutathione transferase: LANCL1 (106553285).
  R-S-Glutathione <=> R-S-Cysteinylglycine. R-S-Glutathione + H2O <=> R-S-Cysteinylglycine + L-Glutamate (R03916, EC 2.3.2.2). Catalysed by gamma-glutamyltranspeptidase / glutathione hydrolase: GGT7; gamma-glutamyltranspeptidase / glutathione hydrolase / leukotriene-C4 hydrolase: GGT5, GGT1.
  R-S-Cysteinylglycine <=> S-Substituted L-cysteine. R-S-Cysteinylglycine + H2O <=> S-Substituted L-cysteine + Glycine (R04951, EC 3.4.11.1, 3.4.11.2). Catalysed by aminopeptidase N: ANPEP; cytosol aminopeptidase: LAP3.
  Glutathione disulfide <=> Glutathione. 2 Glutathione + NADP+ <=> Glutathione disulfide + NADPH + H+ (R00115, EC 1.8.1.7). Catalysed by glutathione reductase (NADPH): GSR (106539818).
  Glutathione <=> 5-Oxoproline + Cys-Gly. Glutathione <=> Cys-Gly + 5-Oxoproline (R11861, EC 4.3.2.7). Catalysed by glutathione-specific gamma-glutamylcyclotransferase: CHAC1 (106542337), CHAC2 (106542589).
  Glutathione disulfide <=> Glutathione. Hydrogen peroxide + 2 Glutathione <=> Glutathione disulfide + 2 H2O (R00274, EC 1.11.1.9). Catalysed by glutathione peroxidase: GPX7 (106538069), GPX1 (106539134), GPX3 (106542929), GPX2 (106543525), GPX8 (106546144).
  Glutathione disulfide <=> Glutathione. Insulin + 2 Glutathione <=> Reduced insulin + Glutathione disulfide (R02824, EC 1.8.4.2). Catalysed by protein-disulfide reductase (glutathione): TXNDC12 (106552050).
  Glutathione disulfide <=> Glutathione. Lipid hydroperoxide + 2 Glutathione <=> Lipid + Glutathione disulfide + 2 H2O (R03167, EC 1.11.1.12). Catalysed by phospholipid-hydroperoxide glutathione peroxidase: GPX4 (106550757).
  Glutathione disulfide <=> Glutathione. Protein dithiol + Glutathione disulfide <=> Protein disulfide + 2 Glutathione (R03915, EC 1.8.4.2). Catalysed by protein-disulfide reductase (glutathione): TXNDC12.
  Glutathione disulfide <=> Glutathione. 2 Glutathione + ROOH <=> Glutathione disulfide + H2O + ROH (R12578, EC 1.11.1.27). Catalysed by peroxiredoxin 6: PRDX6.
  Lc4Cer <=> 3'-isoLM1. CMP-N-acetylneuraminate + Lc4Cer <=> CMP + 3'-isoLM1 (R06153, EC 2.4.3.6). Catalysed by N-acetyllactosaminide alpha-2,3-sialyltransferase (sialyltransferase 6): ST3GAL3 (106539862); beta-galactoside alpha-2,3-sialyltransferase (sialyltransferase 4C): ST3GAL4 (106547850).
  Lc4Cer <=> IV2Fuc-Lc4Cer. GDP-L-fucose + Lc4Cer <=> GDP + IV2Fuc-Lc4Cer (R06156, EC 2.4.1.69). Catalysed by galactoside 2-L-fucosyltransferase 1/2: FUT2 (106538382).
  Lc4Cer <=> (Gal)3 (Glc)1 (GlcNAc)1 (Cer)1. UDP-D-galactose + Lc4Cer <=> UDP + G00038 (R06169, EC 2.4.1.87). Catalysed by N-acetyllactosaminide 3-alpha-galactosyltransferase: GLT6D1 (106542602).
  (Gal)3 (Glc)1 (GlcNAc)1 (Cer)1 <=> Type IB glycolipid. GDP-L-fucose + G00038 <=> GDP + Type IB glycolipid (R06170, EC 2.4.1.69). Catalysed by galactoside 2-L-fucosyltransferase 1/2: FUT2.
  Paragloboside <=> nLc5Cer. UDP-N-acetyl-D-glucosamine + Paragloboside <=> UDP + nLc5Cer (R05975, EC 2.4.1.149). Catalysed by N-acetyllactosaminide beta-1,3-N-acetylglucosaminyltransferase: B3GNT2 (106540975); beta-1,3-N-acetylglucosaminyltransferase 3: 106556824.
  nLc5Cer <=> nLc6Cer. UDP-D-galactose + nLc5Cer <=> UDP + nLc6Cer (R06033, EC 2.4.1.-). Catalysed by beta-1,4-galactosyltransferase 1: B4GALT1; beta-1,4-galactosyltransferase 3: 106544528, 106549006, B4GALT3; beta-1,4-galactosyltransferase 4: B4GALT4.
  nLc6Cer <=> (Gal)3 (Glc)1 (GlcNAc)3 (Cer)1. UDP-N-acetyl-D-glucosamine + nLc6Cer <=> UDP + G00077 (R06189, EC 2.4.1.150). Catalysed by N-acetyllactosaminide beta-1,6-N-acetylglucosaminyltransferase: GCNT2 (106543763).
  Paragloboside <=> IV3Gala-nLc4-Cer. UDP-D-galactose + Paragloboside <=> UDP + IV3Gala-nLc4-Cer (R05978, EC 2.4.1.87). Catalysed by N-acetyllactosaminide 3-alpha-galactosyltransferase: GLT6D1.
  IV3Gala-nLc4-Cer <=> Type II B antigen. GDP-L-fucose + IV3Gala-nLc4-Cer <=> GDP + Type II B antigen (R06027, EC 2.4.1.-). Catalysed by galactoside 2-L-fucosyltransferase 1/2: FUT2.
  Paragloboside <=> IV2Fuc-nLc4Cer. GDP-L-fucose + Paragloboside <=> GDP + IV2Fuc-nLc4Cer (R06024, EC 2.4.1.69). Catalysed by galactoside 2-L-fucosyltransferase 1/2: FUT2.
  IV2Fuc-nLc4Cer <=> III3,IV2Fuc-nLc4Cer. GDP-L-fucose + IV2Fuc-nLc4Cer <=> GDP + III3,IV2Fuc-nLc4Cer (R06095, EC 2.4.1.152, 2.4.1.-). Catalysed by 4-galactosyl-N-acetylglucosaminide 3-alpha-L-fucosyltransferase: FUT9 (106541661), 106554991; galactoside alpha-1,3-fucosyltransferase 4: FUT4 (106548451).
  Paragloboside <=> III3Fuc-nLc4Cer. GDP-L-fucose + Paragloboside <=> GDP + III3Fuc-nLc4Cer (R06025, EC 2.4.1.152, 2.4.1.-). Catalysed by 4-galactosyl-N-acetylglucosaminide 3-alpha-L-fucosyltransferase: FUT9, 106554991; galactoside alpha-1,3-fucosyltransferase 4: FUT4.
  L-Fucose <=> L-Fucono-1,5-lactone. L-Fucose + NAD+ <=> L-Fucono-1,5-lactone + NADH + H+ (R08926, EC 1.1.1.122). Catalysed by D-threo-aldose 1-dehydrogenase: HSD17B14.
  Dolichyl diphosphate <=> Dolichyl phosphate. Dolichyl diphosphate + H2O <=> Dolichyl phosphate + Orthophosphate (R01004, EC 3.6.1.43). Catalysed by dolichyldiphosphatase: DOLPP1 (106554704).
  Peptide <=> L-Proline. Peptide + H2O <=> L-Proline + Peptide (R00135, EC 3.4.11.5). Catalysed by cytosol aminopeptidase: LAP3.
  Pyridoxal <=> Pyridoxal phosphate. Pyridoxal phosphate + H2O <=> Pyridoxal + Orthophosphate (R00173, EC 3.1.3.74). Catalysed by pyridoxal phosphate phosphatase PHOSPHO2: PHOSPHO2.
  P1,P3-Bis(5'-adenosyl) triphosphate <=> ADP. P1,P3-Bis(5'-adenosyl) triphosphate + H2O <=> ADP + AMP (R00187, EC 3.6.1.29). Catalysed by bis(5'-adenosyl)-triphosphatase: FHIT (106541938); ectonucleotide pyrophosphatase/phosphodiesterase family member 4: ENPP4 (106542806).
  4-Hydroxy-2-oxoglutarate <=> Glyoxylate. 4-Hydroxy-2-oxoglutarate <=> Pyruvate + Glyoxylate (R00470, EC 4.1.3.16). Catalysed by 4-hydroxy-2-oxoglutarate aldolase: HOGA1.
  L-Asparagine <=> L-Aspartate. L-Asparagine + H2O <=> L-Aspartate + Ammonia (R00485, EC 3.5.1.1). Catalysed by L-asparaginase / beta-aspartyl-peptidase: ASRGL1 (106551226).
  L-Asparagine <=> L-Aspartate. ATP + L-Aspartate + L-Glutamine + H2O <=> AMP + Diphosphate + L-Asparagine + L-Glutamate (R00578, EC 6.3.5.4). Catalysed by asparagine synthase (glutamine-hydrolysing): ASNS (106540430).
  ITP <=> IDP. ITP + H2O <=> IDP + Orthophosphate (R00719, EC 3.6.1.5). Catalysed by apyrase: ENTPD1, ENTPD3, ENTPD8.
  IDP <=> IMP. IDP + H2O <=> IMP + Orthophosphate (R00961, EC 3.6.1.5, 3.6.1.6, 3.6.1.64). Catalysed by apyrase: ENTPD1, ENTPD3, ENTPD8; ectonucleoside triphosphate diphosphohydrolase 5/6: ENTPD5, ENTPD6; soluble calcium-activated nucleotidase 1: CANT1; U8 snoRNA-decapping enzyme: NUDT16 (106552430).
  ITP <=> IDP. ATP + IDP <=> ADP + ITP (R00722, EC 2.7.4.6). Catalysed by nucleoside-diphosphate kinase: NME7, 106546746, NME6; adenylate/nucleoside-diphosphate kinase: 106541504, AK9.
  Ethanol <=> Acetaldehyde. Ethanol + NADP+ <=> Acetaldehyde + NADPH + H+ (R00746, EC 1.1.1.2). Catalysed by alcohol dehydrogenase (NADP+): AKR1A1.
  Ethanol <=> Acetaldehyde. Ethanol + NAD+ <=> Acetaldehyde + NADH + H+ (R00754, EC 1.1.1.1). Catalysed by S-(hydroxymethyl)glutathione dehydrogenase / alcohol dehydrogenase: 106556012; alcohol dehydrogenase 1/7: 106540716, 106540717, 106540718, 106549700.
  D-Sorbitol <=> D-Fructose. D-Sorbitol + NAD+ <=> D-Fructose + NADH + H+ (R00875, EC 1.1.1.14). Catalysed by L-iditol 2-dehydrogenase: SORD.
  beta-Alanyl-L-arginine <=> beta-Alanine. ATP + L-Arginine + beta-Alanine <=> ADP + Orthophosphate + beta-Alanyl-L-arginine (R00912, EC 6.3.2.11). Catalysed by carnosine synthase: CARNS1.
  P1,P4-Bis(5'-uridyl) tetraphosphate <=> UTP. P1,P4-Bis(5'-uridyl) tetraphosphate + H2O <=> UTP + UMP (R00969, EC 3.6.1.17). Catalysed by bis(5'-nucleosidyl)-tetraphosphatase: NUDT2.
  Dolichyl phosphate D-mannose <=> GDP-mannose + Dolichyl phosphate. GDP-mannose + Dolichyl phosphate <=> GDP + Dolichyl phosphate D-mannose (R01009, EC 2.4.1.83). Catalysed by dolichol-phosphate mannosyltransferase: DPM1 (106543834).
  D-Ribose <=> D-Ribose 5-phosphate. ATP + D-Ribose <=> ADP + D-Ribose 5-phosphate (R01051, EC 2.7.1.15). Catalysed by ribokinase: RBKS (106544132).
  ADP-ribose <=> D-Ribose 5-phosphate. ADP-ribose + H2O <=> AMP + D-Ribose 5-phosphate (R01054, EC 3.6.1.13, 3.6.1.53). Catalysed by manganese-dependent ADP-ribose/CDP-alcohol diphosphatase: ADPRM (106542940); ADP-ribose diphosphatase / 8-oxo-dGDP phosphatase / ADP-D-ribose pyrophosphorylase: NUDT5 (106550928).
  Histamine <=> L-Histidine. L-Histidine <=> Histamine + CO2 (R01167, EC 4.1.1.22). Catalysed by histidine decarboxylase: HDC (106544979).
  P1,P4-Bis(5'-guanosyl) tetraphosphate <=> GTP. P1,P4-Bis(5'-guanosyl) tetraphosphate + H2O <=> GTP + GMP (R01232, EC 3.6.1.17). Catalysed by bis(5'-nucleosidyl)-tetraphosphatase: NUDT2.
  2-Oxosuccinamate <=> Oxaloacetate. 2-Oxosuccinamate + H2O <=> Oxaloacetate + Ammonia (R00348, EC 3.5.1.3). Catalysed by omega-amidase: NIT2.
  Acyl-[acyl-carrier protein] <=> trans-2,3-Dehydroacyl-[acyl-carrier protein]. Acyl-[acyl-carrier protein] + NADP+ <=> trans-2,3-Dehydroacyl-[acyl-carrier protein] + NADPH + H+ (R01404, EC 1.3.1.-). Catalysed by fatty acid synthase, animal type: FASN; mitochondrial enoyl-[acyl-carrier protein] reductase / trans-2-enoyl-CoA reductase: MECR.
  D-Xylose <=> D-Xylonolactone. D-Xylose + NADP+ <=> D-Xylonolactone + NADPH + H+ (R01430, EC 1.1.1.179). Catalysed by dihydrodiol dehydrogenase / D-xylose 1-dehydrogenase (NADP): DHDH (106538690).
  D-Xylose <=> Xylitol. Xylitol + NADP+ <=> D-Xylose + NADPH + H+ (R01431, EC 1.1.1.21). Catalysed by aldehyde reductase: 106551076.
  Cob(I)alamin <=> Cobamide coenzyme. ATP + Cob(I)alamin <=> Triphosphate + Cobamide coenzyme (R01492, EC 2.5.1.17). Catalysed by cob(I)alamin adenosyltransferase: MMAB.
  Deoxycytidine <=> dCMP. dCMP + H2O <=> Deoxycytidine + Orthophosphate (R01664, EC 3.1.3.5, 3.1.3.89). Catalysed by 5'-nucleotidase: NT5C1B, NT5C1A, NT5M, 106549899, NT5C, NT5C2, 106556858; 5'-deoxynucleotidase: HDDC2; 5'-nucleotidase: NT5E.
  Deoxycytidine <=> dCMP. ATP + Deoxycytidine <=> ADP + dCMP (R01666, EC 2.7.1.74). Catalysed by deoxycitidine/deoxyadenosine/deoxyguanosine kinase: DCK.
  Butanoic acid <=> Butanoyl-CoA. ATP + Butanoic acid + CoA <=> AMP + Diphosphate + Butanoyl-CoA (R01176, EC 6.2.1.2). Catalysed by medium-chain acyl-CoA synthetase: 106543986, 106543994.
  Pyridoxal <=> Pyridoxamine. Pyridoxamine + H2O + Oxygen <=> Pyridoxal + Ammonia + Hydrogen peroxide (R01710, EC 1.4.3.5). Catalysed by pyridoxamine 5'-phosphate oxidase: PNPO.
  Pyridoxal <=> Pyridoxine. Pyridoxine + Oxygen <=> Pyridoxal + Hydrogen peroxide (R01711, EC 1.4.3.5). Catalysed by pyridoxamine 5'-phosphate oxidase: PNPO.
  (R)-S-Lactoylglutathione <=> (R)-Lactate. (R)-S-Lactoylglutathione + H2O <=> Glutathione + (R)-Lactate (R01736, EC 3.1.2.6). Catalysed by hydroxyacylglutathione hydrolase: 106543929.
  D-Sorbitol <=> alpha-D-Glucose. D-Sorbitol + NADP+ <=> alpha-D-Glucose + NADPH + H+ (R01787, EC 1.1.1.21). Catalysed by aldehyde reductase: 106551076.
  Sedoheptulose <=> Sedoheptulose 7-phosphate. ATP + Sedoheptulose <=> ADP + Sedoheptulose 7-phosphate (R01844, EC 2.7.1.14). Catalysed by sedoheptulokinase: SHPK (106556246).
  D-Glucosamine <=> D-Glucosamine 6-phosphate. ATP + D-Glucosamine <=> ADP + D-Glucosamine 6-phosphate (R01961, EC 2.7.1.1). Catalysed by hexokinase: 106539501, 106541043, HK3, HKDC1, HK1.
  Histamine <=> Imidazole-4-acetaldehyde. Histamine + Oxygen + H2O <=> Imidazole-4-acetaldehyde + Ammonia + Hydrogen peroxide (R02150, EC 1.4.3.22). Catalysed by diamine oxidase: AOC1.
  Imidazole-4-acetaldehyde <=> Imidazole-4-acetate. Imidazole-4-acetaldehyde + NAD+ + H2O <=> Imidazole-4-acetate + NADH + H+ (R04065, EC 1.2.1.3). Catalysed by aldehyde dehydrogenase (NAD+): ALDH16A1, ALDH3A2, ALDH2; aldehyde dehydrogenase family 9 member A1: ALDH9A1; aldehyde dehydrogenase family 7 member A1: ALDH7A1.
  Histamine <=> N-Methylhistamine. S-Adenosyl-L-methionine + Histamine <=> S-Adenosyl-L-homocysteine + N-Methylhistamine (R02155, EC 2.1.1.8). Catalysed by histamine N-methyltransferase: HNMT (106557223).
  N-Methylhistamine <=> Methylimidazole acetaldehyde. N-Methylhistamine + H2O + Oxygen <=> Methylimidazole acetaldehyde + Ammonia + Hydrogen peroxide (R04674, EC 1.4.3.22, 1.4.3.4). Catalysed by monoamine oxidase: 106550339, 106550340; diamine oxidase: AOC1.
  Methylimidazole acetaldehyde <=> Methylimidazoleacetic acid. Methylimidazole acetaldehyde + NAD+ + H2O <=> Methylimidazoleacetic acid + NADH + H+ (R04996, EC 1.2.1.5). Catalysed by aldehyde dehydrogenase (NAD(P)+): 106538896, ALDH3B1.
  5alpha-Pregnane-3,20-dione <=> Progesterone. 5alpha-Pregnane-3,20-dione + NADP+ <=> Progesterone + NADPH + H+ (R02208, EC 1.3.1.22). Catalysed by 3-oxo-5-alpha-steroid 4-dehydrogenase 1: SRD5A1; 3-oxo-5-alpha-steroid 4-dehydrogenase 2: SRD5A2.
  Prostaglandin H2 <=> Prostaglandin G2. Prostaglandin H2 + Acceptor + H2O <=> Prostaglandin G2 + Reduced acceptor (R00073, EC 1.14.99.1). Catalysed by prostaglandin-endoperoxide synthase 2: PTGS2 (106542642).
  Prostaglandin G2 <=> Arachidonate. Arachidonate + 2 Oxygen <=> Prostaglandin G2 (R01590, EC 1.14.99.1). Catalysed by prostaglandin-endoperoxide synthase 2: PTGS2.
  Arachidonate <=> Phosphatidylcholine. Phosphatidylcholine + H2O <=> 1-Acyl-sn-glycero-3-phosphocholine + Arachidonate (R01317, EC 3.1.1.4). Catalysed by secretory phospholipase A2: 106541061, PLA2G10, 106552964; phospholipase B1, membrane-associated: PLB1; cytosolic phospholipase A2: 106540727, 106547743; HRAS-like suppressor 3: 106550446.

Name of this pathway: Metabolic pathways - Thamnophis sirtalis (common garter snake)
KEGG pathway tsr01100
